Reactions with no subsystem in Intestinimonas butyriciproducens (part 1 of 2)
Subsystem of 1297617.0 (lanl/friendlyNets), a genome-scale metabolic model of Intestinimonas butyriciproducens. It holds 244 reactions and 177 genes.

- fa6 + ATP + CoA => AMP + fa6coa + PPi in the cytosol. FACOAL160(ISO) (EC 6.2.1.3), encoded by SRB521_RS11325 [WP_165366629.1].
- 1-isohexadecanoyl-sn-glycerol 3-phosphate + fa6coa => CoA + H+ + 1,2-diisohexadecanoyl-sn-glycerol 3-phosphate in the cytosol. isohexadecanoyl-1-acylglycerol-3-phosphate O-acyltransferase (EC 2.3.1.51), encoded by SRB521_RS08580 [WP_116721690.1].
- 1,2-diisohexadecanoyl-sn-glycerol 3-phosphate + CTP => CDP-1,2-diisohexadecanoylglycerol + PPi + H+ in the cytosol. isohexadecanoyl-phosphatidate cytidylyltransferase (EC 2.7.7.41), encoded by SRB521_RS08865 [WP_116721708.1].
- Glycerol-3-phosphate + CDP-1,2-diisohexadecanoylglycerol <=> Diisohexadecanoylphosphatidylglycerophosphate + CMP in the cytosol. isohexadecanoyl-CDPdiacylglycerol:sn-glycerol-3-phosphate 3-phosphatidyltransferase (EC 2.7.8.5), encoded by pgsA [WP_075704257.1].
- Glycerol-3-phosphate + fa6coa => CoA + 1-isohexadecanoyl-sn-glycerol 3-phosphate in the cytosol. isohexadecanoyl-glycerol-3-phosphate O-acyltransferase (EC 2.3.1.15), encoded by SRB521_RS07880 [WP_075703918.1].
- => DNA replication in the cytosol. DNA replication, encoded by dnaG [WP_116721986.1] or SRB521_RS08845 [WP_075703807.1] or (topA [WP_116722416.1] and dnaA [WP_033117620.1] and (SRB521_RS06935 [WP_116722037.1] or SRB521_RS13500 [WP_033119161.1] or SRB521_RS13365 [WP_075704543.1]) and SRB521_RS09390 [WP_116721736.1] and SRB521_RS03730 [WP_002596233.1] and scpB [WP_075703835.1] and gyrB [WP_075704855.1] and SRB521_RS01460 [WP_058116929.1] and SRB521_RS06925 [WP_242976552.1] and priA [WP_075703847.1] and holA [WP_075703468.1] and WP_242944007.1 and SRB521_RS08625 [WP_242976519.1] and dnaN [WP_116721611.1] and (smc [WP_116722413.1] or SRB521_RS01320 [WP_116721520.1]) and SRB521_RS15860 [WP_075704846.1] and WP_075703937.1).
- 0.00719528 Mn2+ + 0.0251172 Phosphatidylglycerol dioctadecanoyl + 0.00719528 Sulfate + 0.00309563 Stearoyllipoteichoic acid (n=24), linked, glucose substituted + 0.0251172 phosphatidylethanolamine dioctadecanoyl + 0.00719528 Heme + 0.0251172 Stearoylcardiolipin (B. subtilis) + 0.00309563 tcam + 0.00719528 Ca2+ + 0.00719528 Zn2+ + 0.00719528 Menaquinone 8 + 0.00309563 Stearoyllipoteichoic acid (n=24), linked, D-alanine substituted + 0.00719528 Cl- + 0.00719528 Ubiquinone-8 + 0.00719528 2-Demethylmenaquinone 8 + 0.0116907 dGTP + 0.00719528 S-Adenosyl-L-methionine + 0.409331 Glycine + 0.176189 L-Phenylalanine + RNA transcription + Protein biosynthesis + 0.00719528 Siroheme + 0.161028 L-Proline + 0.00719528 Calomide + 0.00719528 Tetrahydrofolate + 0.00719528 FAD + 0.0544956 L-Tryptophan + 0.0151845 TTP + 0.0424026 GTP + 0.00309563 glycerol teichoic acid (n=45), linked, unsubstituted + 0.11104 L-Tyrosine + 0.186842 L-Threonine + 0.00309563 Stearoyllipoteichoic acid (n=24), linked, unsubstituted + 0.267561 L-Alanine + 0.0261242 CTP + 0.261005 L-Glutamine + 41.2914 ATP + 0.00719528 NADP + 0.056954 L-Cysteine + 0.00719528 Fe2+ + 0.00719528 BIOT + 0.193398 L-Arginine + 0.00719528 Putrescine + 0.34746 L-Leucine + 0.00719528 UDP-N-acetylglucosamine + 0.00719528 CoA + 0.00719528 ACP + 0.00719528 Spermidine + 0.00309563 Stearoyllipoteichoic acid (n=24), linked, N-acetyl-D-glucosamine + 0.148326 L-Aspartate + 0.00719528 TPP + 0.00309563 glycerol teichoic acid (n=45), linked, D-ala substituted + 0.00719528 Mg + 0.00309563 Bactoprenyl diphosphate + 0.00719528 NAD + DNA replication + 0.261005 L-Glutamate + 0.00309563 Peptidoglycan polymer (n subunits) + 0.0151845 dATP + 0.00719528 FMN + 0.00719528 K+ + 0.216753 L-Serine + 0.00719528 GSH + 0.307716 L-Valine + 0.148326 L-Asparagine + 41.257 H+ + 0.0819482 L-Histidine + 0.113498 L-Methionine + 0.0116907 dCTP + 0.00719528 Riboflavin + 0.270429 L-Isoleucine + 0.0282247 UTP + 0.00719528 5-Methyltetrahydrofolate + 0.00719528 fe3 + 0.323695 L-Lysine + 0.00719528 10-Formyltetrahydrofolate + 0.00309563 glycerol teichoic acid (n=45), linked, glucose substituted + 0.00719528 Co2+ + 0.00719528 Cu2+ + 0.00719528 Pyridoxal phosphate => 0.00719528 apo-ACP + Biomass + 0.00719528 Cobinamide + 41.2498 Phosphate + 0.00719528 Dimethylbenzimidazole + 41.257 ADP + 0.0123825 Peptidoglycan polymer (n-1 subunits) + 45.354 H2O + 0.184897 PPi in the cytosol. biomass, no gene assigned.
- Prenol-45n teichoic acid-glucose substituted + Peptidoglycan polymer (n-1 subunits) <=> glycerol teichoic acid (n=45), linked, glucose substituted + H+ + Undecaprenylphosphate in the cytosol. Teichoic acid (glucose substituted) export (EC 3.6.3.40), encoded by SRB521_RS06130 [WP_242976546.1].
- Prenol-45n teichoic acid + Peptidoglycan polymer (n-1 subunits) <=> glycerol teichoic acid (n=45), linked, unsubstituted + H+ + Undecaprenylphosphate in the cytosol. Teichoic acid (unsubstituted) export (EC 3.6.3.40), encoded by SRB521_RS06130 [WP_242976546.1].
- Prenol-45n teichoic acid-alanine substituted + Peptidoglycan polymer (n-1 subunits) <=> glycerol teichoic acid (n=45), linked, D-ala substituted + H+ + Undecaprenylphosphate in the cytosol. Teichoic acid (D-alanine substituted) export (EC 3.6.3.40), encoded by SRB521_RS06130 [WP_242976546.1].
- Undecaprenyl-diphospho-N-acetylmuramoyl--N-acetylglucosamine-L-ala-D-glu-meso-2-6-diaminopimeloyl-D-ala-D-ala + Peptidoglycan polymer (n-1 subunits) <=> Bactoprenyl diphosphate + Peptidoglycan polymer (n subunits) in the cytosol. Peptidoglycan subunit synthesis, encoded by SRB521_RS06070 [WP_165366585.1].
- gly-asp-L + H2O <=> Glycine + L-Aspartate in the cytosol. aminopeptidase (EC 3.4.13.18), encoded by map [WP_033116891.1] or SRB521_RS10265 [WP_075703602.1] or SRB521_RS12255 [WP_116722107.1] or SRB521_RS04065 [WP_116722241.1].
- Gly-Phe + H2O <=> L-Phenylalanine + Glycine in the cytosol. Gly-Phe aminopeptidase (EC 3.4.11.2), encoded by map [WP_033116891.1] or SRB521_RS10265 [WP_075703602.1] or SRB521_RS12255 [WP_116722107.1] or SRB521_RS04065 [WP_116722241.1].
- H2O + L-alanylglycine <=> L-Alanine + Glycine in the cytosol. aminopeptidase (EC 3.4.13.18), encoded by map [WP_033116891.1] or SRB521_RS10265 [WP_075703602.1] or SRB521_RS12255 [WP_116722107.1] or SRB521_RS04065 [WP_116722241.1].
- Gly-Tyr + H2O <=> Glycine + L-Tyrosine in the cytosol. Gly-Try aminopeptidase (EC 3.4.11.2), encoded by map [WP_033116891.1] or SRB521_RS10265 [WP_075703602.1] or SRB521_RS12255 [WP_116722107.1] or SRB521_RS04065 [WP_116722241.1].
- Gly-Gln + H2O <=> Glycine + L-Glutamine in the cytosol. aminopeptidase (EC 3.4.13.18), encoded by map [WP_033116891.1] or SRB521_RS10265 [WP_075703602.1] or SRB521_RS12255 [WP_116722107.1] or SRB521_RS04065 [WP_116722241.1].
- Gly-Cys + H2O <=> Glycine + L-Cysteine in the cytosol. Gly-Cys aminopeptidase (EC 3.4.11.2), encoded by map [WP_033116891.1] or SRB521_RS10265 [WP_075703602.1] or SRB521_RS12255 [WP_116722107.1] or SRB521_RS04065 [WP_116722241.1].
- gly-glu-L + H2O <=> L-Glutamate + Glycine in the cytosol. methionyl aminopeptidase, encoded by map [WP_033116891.1] or SRB521_RS10265 [WP_075703602.1] or SRB521_RS12255 [WP_116722107.1] or SRB521_RS04065 [WP_116722241.1].
- H2O + ala-L-glu-L <=> L-Glutamate + L-Alanine in the cytosol. methionyl aminopeptidase, encoded by map [WP_033116891.1] or SRB521_RS10265 [WP_075703602.1] or SRB521_RS12255 [WP_116722107.1] or SRB521_RS04065 [WP_116722241.1].
- L-Glutamate + H+ + L-3-Cyanoalanine => gamma-Glutamyl-3-aminopropiononitrile + H2O + CO2 in the cytosol. gamma-glutamyltranspeptidase family protein (EC 2.3.2.2), encoded by SRB521_RS09775 [WP_075703656.1].
- H2O + ala-L-Thr-L <=> L-Threonine + L-Alanine in the cytosol. methionyl aminopeptidase, encoded by map [WP_033116891.1] or SRB521_RS10265 [WP_075703602.1] or SRB521_RS12255 [WP_116722107.1] or SRB521_RS04065 [WP_116722241.1].
- Ala-Gln + H2O <=> L-Alanine + L-Glutamine in the cytosol. aminopeptidase (EC 3.4.13.18), encoded by map [WP_033116891.1] or SRB521_RS10265 [WP_075703602.1] or SRB521_RS12255 [WP_116722107.1] or SRB521_RS04065 [WP_116722241.1].
- H2O + ala-L-asp-L <=> L-Alanine + L-Aspartate in the cytosol. aminopeptidase (EC 3.4.13.18), encoded by map [WP_033116891.1] or SRB521_RS10265 [WP_075703602.1] or SRB521_RS12255 [WP_116722107.1] or SRB521_RS04065 [WP_116722241.1].
- Ala-His + H2O <=> L-Alanine + L-Histidine in the cytosol. aminopeptidase (EC 3.4.13.18), encoded by map [WP_033116891.1] or SRB521_RS10265 [WP_075703602.1] or SRB521_RS12255 [WP_116722107.1] or SRB521_RS04065 [WP_116722241.1].
- met-L-ala-L + H2O + H+ <=> L-Alanine + L-Methionine in the cytosol. methionyl aminopeptidase, encoded by map [WP_033116891.1] or SRB521_RS10265 [WP_075703602.1] or SRB521_RS12255 [WP_116722107.1] or SRB521_RS04065 [WP_116722241.1].
- H2O + Gly-Met <=> Glycine + L-Methionine in the cytosol. aminopeptidase (EC 3.4.13.18), encoded by map [WP_033116891.1] or SRB521_RS10265 [WP_075703602.1] or SRB521_RS12255 [WP_116722107.1] or SRB521_RS04065 [WP_116722241.1].
- Gly-Leu + H2O <=> Glycine + L-Leucine in the cytosol. Gly-Leu aminopeptidase (EC 3.4.11.2), encoded by map [WP_033116891.1] or SRB521_RS10265 [WP_075703602.1] or SRB521_RS12255 [WP_116722107.1] or SRB521_RS04065 [WP_116722241.1].
- H2O + gly-asn-L <=> Glycine + L-Asparagine in the cytosol. methionyl aminopeptidase, encoded by map [WP_033116891.1] or SRB521_RS10265 [WP_075703602.1] or SRB521_RS12255 [WP_116722107.1] or SRB521_RS04065 [WP_116722241.1].
- 1-Acyl-sn-glycero-3-phosphoethanolamine hexadec-9-enoyl + H2O <=> Glycerophosphoethanolamine + hexadecenoate + H+ in the cytosol. Lysophospholipase L1 (2-acylglycerophosphoethanolamine, n-C16:1) (periplasm) (EC 3.1.1.5), encoded by SRB521_RS11065 [WP_075703510.1].
- 2-Acyl-sn-glycero-3-phosphoethanolamine dodecanoyl + H2O <=> H+ + Glycerophosphoethanolamine + ddca in the cytosol. Lysophospholipase L2 (2-acylglycerophosphoethanolamine, n-C12:0) (EC 3.1.1.5), encoded by SRB521_RS11065 [WP_075703510.1].
- L-2-Lysophosphatidylethanolamine + H2O <=> H+ + Glycerophosphoethanolamine + octadecenoate in the cytosol. Lysophospholipase L1 (2-acylglycerophosphoethanolamine, n-C18:1) (periplasm) (EC 3.1.1.5), encoded by SRB521_RS11065 [WP_075703510.1].
- 2-Acyl-sn-glycero-3-phosphoethanolamine (n-C16:0) + H2O <=> Palmitate + H+ + Glycerophosphoethanolamine in the cytosol. Lysophospholipase L2 (2-acylglycerophosphoethanolamine, n-C16:0) (EC 3.1.1.5), encoded by SRB521_RS11065 [WP_075703510.1].
- 1-hexadecanoyl-sn-glycerol 3-phosphate + H2O <=> 2 H+ + Glycerol-3-phosphate + Palmitate in the cytosol. Lysophospholipase L1 (2-acylglycerophosphotidate, n-C16:0) (periplasm) (EC 3.1.1.5), encoded by SRB521_RS11065 [WP_075703510.1].
- Glycerol-3-phosphate + CDP-1,2-diisopentadecanoylglycerol <=> Diisopentadecanoylphosphatidylglycerophosphate + CMP in the cytosol. isopentadecanoyl-CDPdiacylglycerol:sn-glycerol-3-phosphate 3-phosphatidyltransferase (EC 2.7.8.5), encoded by pgsA [WP_075704257.1].
- fa4coa + Glycerol-3-phosphate => 1-anteisopentadecanoyl-sn-glycerol 3-phosphate + CoA in the cytosol. anteisopentadecanoyl-glycerol-3-phosphate O-acyltransferase (EC 2.3.1.15), encoded by SRB521_RS07880 [WP_075703918.1].
- fa4coa + 1-anteisopentadecanoyl-sn-glycerol 3-phosphate => CoA + H+ + 1,2-dianteisopentadecanoyl-sn-glycerol 3-phosphate in the cytosol. anteisopentadecanoyl-1-acylglycerol-3-phosphate O-acyltransferase (EC 2.3.1.51), encoded by SRB521_RS08580 [WP_116721690.1].
- 1,2-dianteisopentadecanoyl-sn-glycerol 3-phosphate + CTP => PPi + H+ + CDP-1,2-dianteisopentadecanoylglycerol in the cytosol. anteisopentadecanoyl-phosphatidate cytidylyltransferase (EC 2.7.7.41), encoded by SRB521_RS08865 [WP_116721708.1].
- CDP-1,2-dianteisopentadecanoylglycerol + Glycerol-3-phosphate <=> Dianteisopentadecanoylphosphatidylglycerophosphate + CMP in the cytosol. anteisopentadecanoyl-CDPdiacylglycerol:sn-glycerol-3-phosphate 3-phosphatidyltransferase (EC 2.7.8.5), encoded by pgsA [WP_075704257.1].
- fa11coa + Glycerol-3-phosphate => 1-isoheptadecanoyl-sn-glycerol 3-phosphate + CoA in the cytosol. isoheptadecanoyl-glycerol-3-phosphate O-acyltransferase (EC 2.3.1.15), encoded by SRB521_RS07880 [WP_075703918.1].
- fa11coa + 1-isoheptadecanoyl-sn-glycerol 3-phosphate => 1,2-diisoheptadecanoyl-sn-glycerol 3-phosphate + CoA + H+ in the cytosol. isoheptadecanoyl-1-acylglycerol-3-phosphate O-acyltransferase (EC 2.3.1.51), encoded by SRB521_RS08580 [WP_116721690.1].
- CTP + 1,2-diisoheptadecanoyl-sn-glycerol 3-phosphate => PPi + H+ + CDP-1,2-diisoheptadecanoylglycerol in the cytosol. isoheptadecanoyl-phosphatidate cytidylyltransferase (EC 2.7.7.41), encoded by SRB521_RS08865 [WP_116721708.1].
- CDP-1,2-diisoheptadecanoylglycerol + Glycerol-3-phosphate <=> Diisoheptadecanoylphosphatidylglycerophosphate + CMP in the cytosol. isoheptadecanoyl-CDPdiacylglycerol:sn-glycerol-3-phosphate 3-phosphatidyltransferase (EC 2.7.8.5), encoded by pgsA [WP_075704257.1].
- 2-dodecanoyl-sn-glycerol 3-phosphate + H2O <=> ddca + 2 H+ + Glycerol-3-phosphate in the cytosol. Lysophospholipase L2 (2-acylglycerophosphotidate, n-C12:0) (EC 3.1.1.5), encoded by SRB521_RS11065 [WP_075703510.1].
- 1-dodecanoyl-sn-glycerol 3-phosphate + H2O <=> H+ + Glycerol-3-phosphate + ddca in the cytosol. Lysophospholipase L1 (2-acylglycerophosphotidate, n-C12:0) (periplasm) (EC 3.1.1.5), encoded by SRB521_RS11065 [WP_075703510.1].
- 2-octadec-11-enoyl-sn-glycerol 3-phosphate + H2O <=> octadecenoate + 2 H+ + Glycerol-3-phosphate in the cytosol. Lysophospholipase L2 (2-acylglycerophosphotidate, n-C18:1) (EC 3.1.1.5), encoded by SRB521_RS11065 [WP_075703510.1].
- 1-octadec-11-enoyl-sn-glycerol 3-phosphate + H2O <=> 2 H+ + Glycerol-3-phosphate + octadecenoate in the cytosol. Lysophospholipase L1 (2-acylglycerophosphotidate, n-C18:1) (periplasm) (EC 3.1.1.5), encoded by SRB521_RS11065 [WP_075703510.1].
- Octadecanoyl-ACP + H+ + Glycerol-3-phosphate => 1-octadecanoyl-sn-glycerol 3-phosphate + ACP in the cytosol. glycerol-3-phosphate acyltransferase (C18:0) (EC 2.3.1.15), encoded by SRB521_RS07880 [WP_075703918.1].
- ATP + ACP + hexadecenoate => Hexadecenoyl-ACP + PPi + AMP + 2 H+ in the cytosol. acyl-[acyl-carrier-protein] synthetase  (n-C16:1) (EC 6.2.1.20), encoded by acpP [WP_033117515.1] or WP_075704296.1.
- 1-hexadec-9-enoyl-sn-glycerol 3-phosphate + H+ + Hexadecenoyl-ACP => ACP + 1,2-dihexadec-9-enoyl-sn-glycerol 3-phosphate in the cytosol. 1-hexadec-7-enoyl-sn-glycerol 3-phosphate O-acyltransferase (n-C16:1) (EC 2.3.1.51), encoded by SRB521_RS08580 [WP_116721690.1].
- ATP + ddca + ACP => PPi + AMP + H+ + Dodecanoyl-ACP in the cytosol. laurate-[acyl-carrier-protein] ligase (EC 6.2.1.20), encoded by acpP [WP_033117515.1] or WP_075704296.1.
- Dodecanoyl-ACP + H+ + 1-dodecanoyl-sn-glycerol 3-phosphate => 1,2-didodecanoyl-sn-glycerol 3-phosphate + ACP in the cytosol. 1-tetradecanoyl-sn-glycerol 3-phosphate O-acyltransferase (n-C12:0) (EC 2.3.1.51), encoded by SRB521_RS08580 [WP_116721690.1].
- ATP + ACP + tetradecenoate => PPi + AMP + 2 H+ + Tetradecenoyl-ACP in the cytosol. acyl-[acyl-carrier-protein] synthetase  (n-C14:1) (EC 6.2.1.20), encoded by acpP [WP_033117515.1] or WP_075704296.1.
- Tetradecenoyl-ACP + H+ + 1-tetradec-7-enoyl-sn-glycerol 3-phosphate => ACP + 1,2-ditetradec-7-enoyl-sn-glycerol 3-phosphate in the cytosol. 1-tetradec-7-enoyl-sn-glycerol 3-phosphate O-acyltransferase (n-C14:1) (EC 2.3.1.51), encoded by SRB521_RS08580 [WP_116721690.1].
- 1,2-ditetradec-7-enoyl-sn-glycerol 3-phosphate + CTP => CDP-1,2-ditetradec-7-enoylglycerol + PPi + H+ in the cytosol. CDP-diacylglycerol synthetase (n-C14:1) (EC 2.7.7.41), encoded by SRB521_RS08865 [WP_116721708.1].
- Glycerol-3-phosphate + CDP-1,2-ditetradec-7-enoylglycerol <=> Phosphatidylglycerophosphate ditetradec-7-enoyl + CMP in the cytosol. Phosphatidylglycerol synthase (n-C14:1) (EC 2.7.8.5), encoded by pgsA [WP_075704257.1].
- 2 H+ + Glycerol-3-phosphate + Tetradecenoyl-ACP => ACP + 1-tetradec-7-enoyl-sn-glycerol 3-phosphate in the cytosol. glycerol-3-phosphate acyltransferase (C14:1) (EC 2.3.1.15), encoded by SRB521_RS07880 [WP_075703918.1] or acpP [WP_033117515.1] or WP_075704296.1.
- 1-tetradec-7-enoyl-sn-glycerol 3-phosphate + H2O => tetradecenoate + 2 H+ + Glycerol-3-phosphate in the cytosol. Lysophospholipase L1 (2-acylglycerophosphotidate, n-C14:1) (periplasm) (EC 3.1.1.5), encoded by SRB521_RS11065 [WP_075703510.1].
- CDP-1,2-dihexadecanoylglycerol + Glycerol-3-phosphate <=> Phosphatidylglycerophosphate dihexadecanoyl + CMP in the cytosol. Phosphatidylglycerol synthase (n-C16:0) (EC 2.7.8.5), encoded by pgsA [WP_075704257.1].
- CDP-1,2-dioctadec-11-enoylglycerol + Glycerol-3-phosphate <=> Phosphatidylglycerophosphate dioctadec-11-enoyl + CMP in the cytosol. Phosphatidylglycerol synthase (n-C18:1) (EC 2.7.8.5), encoded by pgsA [WP_075704257.1].
- 2-octadecanoyl-sn-glycerol 3-phosphate + H2O <=> ocdca + 2 H+ + Glycerol-3-phosphate in the cytosol. Lysophospholipase L2 (2-acylglycerophosphotidate, n-C18:0) (EC 3.1.1.5), encoded by SRB521_RS11065 [WP_075703510.1].
- fa3coa + Glycerol-3-phosphate => 1-isopentadecanoyl-sn-glycerol 3-phosphate + CoA in the cytosol. isopentadecanoyl-glycerol-3-phosphate O-acyltransferase (EC 2.3.1.15), encoded by SRB521_RS07880 [WP_075703918.1].
- fa3coa + 1-isopentadecanoyl-sn-glycerol 3-phosphate => 1,2-diisopentadecanoyl-sn-glycerol 3-phosphate + CoA + H+ in the cytosol. isopentadecanoyl-1-acylglycerol-3-phosphate O-acyltransferase (EC 2.3.1.51), encoded by SRB521_RS08580 [WP_116721690.1].
- CTP + 1,2-diisopentadecanoyl-sn-glycerol 3-phosphate => PPi + H+ + CDP-1,2-diisopentadecanoylglycerol in the cytosol. isopentadecanoyl-phosphatidate cytidylyltransferase (EC 2.7.7.41), encoded by SRB521_RS08865 [WP_116721708.1].
- H2O + 1-octadecanoyl-sn-glycerol 3-phosphate <=> H+ + Glycerol-3-phosphate + ocdca in the cytosol. Lysophospholipase L1 (2-acylglycerophosphotidate, n-C18:0) (periplasm) (EC 3.1.1.5), encoded by SRB521_RS11065 [WP_075703510.1].
- 2-hexadec-9-enoyl-sn-glycerol 3-phosphate + H2O <=> 2 H+ + Glycerol-3-phosphate + hexadecenoate in the cytosol. Lysophospholipase L2 (2-acylglycerophosphotidate, n-C16:1) (EC 3.1.1.5), encoded by SRB521_RS11065 [WP_075703510.1].
- Glycerol-3-phosphate + Dodecanoyl-ACP => ACP + 1-dodecanoyl-sn-glycerol 3-phosphate in the cytosol. glycerol-3-phosphate acyltransferase (C12:0) (EC 2.3.1.15), encoded by SRB521_RS07880 [WP_075703918.1] or acpP [WP_033117515.1] or WP_075704296.1.
- Glycerol-3-phosphate + CDP-1,2-dioctadecanoylglycerol <=> Phosphatidylglycerophosphate dioctadecanoyl + CMP in the cytosol. Phosphatidylglycerol synthase (n-C18:0) (EC 2.7.8.5), encoded by pgsA [WP_075704257.1].
- H2O + Phosphatidylglycerophosphate dioctadecanoyl => Phosphate + H+ + Phosphatidylglycerol dioctadecanoyl in the cytosol. phosphatidylglycerol phosphate phosphatase (n-C18:0) (EC 3.1.3.27), no gene assigned.
- 2 Phosphatidylglycerol dioctadecanoyl => Glycerol + Stearoylcardiolipin (B. subtilis) in the cytosol. stearoyl-cardiolipin synthase, no gene assigned.
- 2-hexadecanoyl-sn-glycerol 3-phosphate + H2O <=> 2 H+ + Glycerol-3-phosphate + Palmitate in the cytosol. Lysophospholipase L2 (2-acylglycerophosphotidate, n-C16:0) (EC 3.1.1.5), encoded by SRB521_RS11065 [WP_075703510.1].
- Glycerol-3-phosphate + Myristoyl-ACP => ACP + 1-tetradecanoyl-sn-glycerol 3-phosphate in the cytosol. glycerol-3-phosphate acyltransferase (C14:0) (EC 2.3.1.15), encoded by SRB521_RS07880 [WP_075703918.1].
- Myristoyl-ACP + 1-tetradecanoyl-sn-glycerol 3-phosphate + H+ => ACP + 1,2-ditetradecanoyl-sn-glycerol 3-phosphate in the cytosol. 1-tetradecanoyl-sn-glycerol 3-phosphate O-acyltransferase (n-C14:0) (EC 2.3.1.51), encoded by SRB521_RS08580 [WP_116721690.1].
- CTP + 1,2-ditetradecanoyl-sn-glycerol 3-phosphate => PPi + H+ + CDP-1,2-ditetradecanoylglycerol in the cytosol. CDP-diacylglycerol synthetase (n-C14:0) (EC 2.7.7.41), encoded by SRB521_RS08865 [WP_116721708.1].
- CDP-1,2-ditetradecanoylglycerol + Glycerol-3-phosphate <=> Phosphatidylglycerophosphate ditetradecanoyl + CMP in the cytosol. Phosphatidylglycerol synthase (n-C14:0) (EC 2.7.8.5), encoded by pgsA [WP_075704257.1].
- H+ + Myristoyl-CoA + 1-tetradecanoyl-sn-glycerol 3-phosphate => CoA + 1,2-ditetradecanoyl-sn-glycerol 3-phosphate in the cytosol. myristoyl-1-acylglycerol-3-phosphate O-acyltransferase (EC 2.3.1.51), encoded by SRB521_RS08580 [WP_116721690.1].
- H2O + 1-tetradecanoyl-sn-glycerol 3-phosphate <=> H+ + Glycerol-3-phosphate + Myristic acid in the cytosol. Lysophospholipase L1 (2-acylglycerophosphotidate, n-C14:0) (periplasm) (EC 3.1.1.5), encoded by SRB521_RS11065 [WP_075703510.1].
- Glycerol-3-phosphate + fa1coa => CoA + 1-isotetradecanoyl-sn-glycerol 3-phosphate in the cytosol. isotetradecanoyl-glycerol-3-phosphate O-acyltransferase (EC 2.3.1.15), encoded by SRB521_RS07880 [WP_075703918.1].
- fa1coa + 1-isotetradecanoyl-sn-glycerol 3-phosphate => CoA + H+ + 1,2-diisotetradecanoyl-sn-glycerol 3-phosphate in the cytosol. isotetradecanoyl-1-acylglycerol-3-phosphate O-acyltransferase (EC 2.3.1.51), encoded by SRB521_RS08580 [WP_116721690.1].
- 1,2-diisotetradecanoyl-sn-glycerol 3-phosphate + CTP => CDP-1,2-diisotetradecanoylglycerol + PPi + H+ in the cytosol. isotetradecanoyl-phosphatidate cytidylyltransferase (EC 2.7.7.41), encoded by SRB521_RS08865 [WP_116721708.1].
- Glycerol-3-phosphate + CDP-1,2-diisotetradecanoylglycerol <=> Diisotetradecanoylphosphatidylglycerophosphate + CMP in the cytosol. isotetradecanoyl-CDPdiacylglycerol:sn-glycerol-3-phosphate 3-phosphatidyltransferase (EC 2.7.8.5), encoded by pgsA [WP_075704257.1].
- Glycerol-3-phosphate + Myristoyl-CoA => CoA + 1-tetradecanoyl-sn-glycerol 3-phosphate in the cytosol. myristoyl-glycerol-3-phosphate O-acyltransferase (EC 2.3.1.15), encoded by SRB521_RS07880 [WP_075703918.1].
- 2 H+ + Glycerol-3-phosphate + Octadecenoyl-ACP => ACP + 1-octadec-11-enoyl-sn-glycerol 3-phosphate in the cytosol. glycerol-3-phosphate acyltransferase (C18:1) (EC 2.3.1.15), encoded by SRB521_RS07880 [WP_075703918.1].
- Octadecenoyl-ACP + H+ + 1-octadec-11-enoyl-sn-glycerol 3-phosphate => 1,2-dioctadec-11-enoyl-sn-glycerol 3-phosphate + ACP in the cytosol. 1-octadec-7-enoyl-sn-glycerol 3-phosphate O-acyltransferase (n-C18:1) (EC 2.3.1.51), encoded by SRB521_RS08580 [WP_116721690.1].
- CTP + 1,2-dioctadec-11-enoyl-sn-glycerol 3-phosphate => PPi + H+ + CDP-1,2-dioctadec-11-enoylglycerol in the cytosol. CDP-diacylglycerol synthetase (n-C18:1) (EC 2.7.7.41), encoded by SRB521_RS08865 [WP_116721708.1].
- 2-tetradecanoyl-sn-glycerol 3-phosphate + H2O <=> 2 H+ + Glycerol-3-phosphate + Myristic acid in the cytosol. Lysophospholipase L2 (2-acylglycerophosphotidate, n-C14:0) (EC 3.1.1.5), encoded by SRB521_RS11065 [WP_075703510.1].
- Glycerol-3-phosphate + fa12coa => CoA + 1-anteisoheptadecanoyl-sn-glycerol 3-phosphate in the cytosol. anteisoheptadecanoyl-glycerol-3-phosphate O-acyltransferase (EC 2.3.1.15), encoded by SRB521_RS07880 [WP_075703918.1].
- 1-anteisoheptadecanoyl-sn-glycerol 3-phosphate + fa12coa => 1,2-dianteisoheptadecanoyl-sn-glycerol 3-phosphate + CoA + H+ in the cytosol. anteisoheptadecanoyl-1-acylglycerol-3-phosphate O-acyltransferase (EC 2.3.1.51), encoded by SRB521_RS08580 [WP_116721690.1].
- CTP + 1,2-dianteisoheptadecanoyl-sn-glycerol 3-phosphate => CDP-1,2-dianteisoheptadecanoylglycerol + PPi + H+ in the cytosol. anteisoheptadecanoyl-phosphatidate cytidylyltransferase (EC 2.7.7.41), encoded by SRB521_RS08865 [WP_116721708.1].
- Glycerol-3-phosphate + CDP-1,2-dianteisoheptadecanoylglycerol <=> Dianteisoheptadecanoylphosphatidylglycerophosphate + CMP in the cytosol. anteisoheptadecanoyl-CDPdiacylglycerol:sn-glycerol-3-phosphate 3-phosphatidyltransferase (EC 2.7.8.5), encoded by pgsA [WP_075704257.1].
- H+ + Glycerol-3-phosphate + Palmitoyl-CoA => CoA + 1-hexadecanoyl-sn-glycerol 3-phosphate in the cytosol. glycerol-3-phosphate: acyl-coa acyltransferase (16:0) (EC 2.3.1.15), encoded by SRB521_RS07880 [WP_075703918.1].
- Palmitoyl-ACP + H+ + 1-hexadecanoyl-sn-glycerol 3-phosphate => 1,2-dihexadecanoyl-sn-glycerol 3-phosphate + ACP in the cytosol. 1-hexadecanoyl-sn-glycerol 3-phosphate O-acyltransferase (n-C16:0) (EC 2.3.1.51), encoded by SRB521_RS08580 [WP_116721690.1].
- CTP + 1,2-dihexadecanoyl-sn-glycerol 3-phosphate => PPi + H+ + CDP-1,2-dihexadecanoylglycerol in the cytosol. CDP-diacylglycerol synthetase (n-C16:0) (EC 2.7.7.41), encoded by SRB521_RS08865 [WP_116721708.1].
- Palmitoyl-CoA + 1-hexadecanoyl-sn-glycerol 3-phosphate => CoA + 1,2-dihexadecanoyl-sn-glycerol 3-phosphate in the cytosol. palmitoyl-1-acylglycerol-3-phosphate O-acyltransferase (EC 2.3.1.51), encoded by SRB521_RS08580 [WP_116721690.1].
- 2 H+ + Glycerol-3-phosphate + Hexadecenoyl-ACP => ACP + 1-hexadec-9-enoyl-sn-glycerol 3-phosphate in the cytosol. glycerol-3-phosphate acyltransferase (C16:1) (EC 2.3.1.15), encoded by SRB521_RS07880 [WP_075703918.1].
- H2O + 1-hexadec-9-enoyl-sn-glycerol 3-phosphate <=> 2 H+ + Glycerol-3-phosphate + hexadecenoate in the cytosol. Lysophospholipase L1 (2-acylglycerophosphotidate, n-C16:1) (periplasm) (EC 3.1.1.5), encoded by SRB521_RS11065 [WP_075703510.1].
- 2 H+ + Glycerol-3-phosphate + Palmitoyl-ACP => ACP + 1-hexadecanoyl-sn-glycerol 3-phosphate in the cytosol. glycerol-3-phosphate acyltransferase (C16:0) (EC 2.3.1.15), encoded by SRB521_RS07880 [WP_075703918.1] or acpP [WP_033117515.1] or WP_075704296.1.
- Glycerol-3-phosphate + CDP-1,2-didodecanoylglycerol <=> Phosphatidylglycerophosphate didodecanoyl + CMP in the cytosol. Phosphatidylglycerol synthase (n-C12:0) (EC 2.7.8.5), encoded by pgsA [WP_075704257.1].
- Glycerol-3-phosphate + CDP-1,2-dihexadec-9-enoylglycerol <=> Phosphatidylglycerophosphate dihexadec-9-enoyl + CMP in the cytosol. Phosphatidylglycerol synthase (n-C16:1) (EC 2.7.8.5), encoded by pgsA [WP_075704257.1].
- 1-Acyl-sn-glycero-3-phosphoglycerol hexadec-9-enoyl + H2O <=> Glycerophosphoglycerol + H+ + hexadecenoate in the cytosol. Lysophospholipase L1 (2-acylglycerophosphoglycerol, n-C16:1) (periplasm) (EC 3.1.1.5), encoded by SRB521_RS11065 [WP_075703510.1].
- 2-Acyl-sn-glycero-3-phosphoglycerol dodecanoyl + H2O <=> H+ + ddca + Glycerophosphoglycerol in the cytosol. Lysophospholipase L2 (2-acylglycerophosphoglycerol, n-C12:0) (EC 3.1.1.5), encoded by SRB521_RS11065 [WP_075703510.1].
- 1-Acyl-sn-glycero-3-phosphoethanolamine dodecanoyl + H2O <=> H+ + Glycerophosphoethanolamine + ddca in the cytosol. Lysophospholipase L1 (2-acylglycerophosphoethanolamine, n-C12:0) (periplasm) (EC 3.1.1.5), encoded by SRB521_RS11065 [WP_075703510.1].
- 2-Acyl-sn-glycero-3-phosphoethanolamine octadec-11-enoyl + H2O <=> H+ + Glycerophosphoethanolamine + octadecenoate in the cytosol. Lysophospholipase L2 (2-acylglycerophosphoethanolamine, n-C18:1) (EC 3.1.1.5), encoded by SRB521_RS11065 [WP_075703510.1].
- 2-Acyl-sn-glycero-3-phosphoethanolamine tetradecanoyl + H2O <=> Myristic acid + H+ + Glycerophosphoethanolamine in the cytosol. Lysophospholipase L2 (2-acylglycerophosphoethanolamine, n-C14:0) (EC 3.1.1.5), encoded by SRB521_RS11065 [WP_075703510.1].
- 2-Acyl-sn-glycero-3-phosphoethanolamine (n-C18:0) + H2O <=> H+ + Glycerophosphoethanolamine + ocdca in the cytosol. Lysophospholipase L2 (2-acylglycerophosphoethanolamine, n-C18:0) (EC 3.1.1.5), encoded by SRB521_RS11065 [WP_075703510.1].
- 1-Acyl-sn-glycero-3-phosphoethanolamine tetradecanoyl + H2O <=> H+ + Glycerophosphoethanolamine + Myristic acid in the cytosol. Lysophospholipase L1 (2-acylglycerophosphoethanolamine, n-C14:0) (periplasm) (EC 3.1.1.5), encoded by SRB521_RS11065 [WP_075703510.1].
- 1-Acyl-sn-glycero-3-phosphoethanolamine hexadecanoyl + H2O <=> H+ + Palmitate + Glycerophosphoethanolamine in the cytosol. Lysophospholipase L1 (2-acylglycerophosphoethanolamine, n-C16:0) (periplasm) (EC 3.1.1.5), encoded by SRB521_RS11065 [WP_075703510.1].
- 1-Acyl-sn-glycero-3-phosphoglycerol hexadecanoyl + H2O <=> H+ + Palmitate + Glycerophosphoglycerol in the cytosol. Lysophospholipase L1 (2-acylglycerophosphoglycerol, n-C16:0) (periplasm) (EC 3.1.1.5), encoded by SRB521_RS11065 [WP_075703510.1].
- 2-Acyl-sn-glycero-3-phosphoglycerol hexadecanoyl + H2O <=> H+ + Palmitate + Glycerophosphoglycerol in the cytosol. Lysophospholipase L2 (2-acylglycerophosphoglycerol, n-C16:0) (EC 3.1.1.5), encoded by SRB521_RS11065 [WP_075703510.1].
- 1-Acyl-sn-glycero-3-phosphoglycerol octadecanoyl + H2O <=> H+ + ocdca + Glycerophosphoglycerol in the cytosol. Lysophospholipase L1 (2-acylglycerophosphoglycerol, n-C18:0) (periplasm) (EC 3.1.1.5), encoded by SRB521_RS11065 [WP_075703510.1].
- 2-Acyl-sn-glycero-3-phosphoglycerol octadecanoyl + H2O <=> H+ + ocdca + Glycerophosphoglycerol in the cytosol. Lysophospholipase L2 (2-acylglycerophosphoglycerol, n-C18:0) (EC 3.1.1.5), encoded by SRB521_RS11065 [WP_075703510.1].
- 1-Acyl-sn-glycero-3-phosphoglycerol tetradec-7-enoyl + H2O <=> H+ + Glycerophosphoglycerol + tetradecenoate in the cytosol. Lysophospholipase L1 (2-acylglycerophosphoglycerol, n-C14:1) (periplasm) (EC 3.1.1.5), encoded by SRB521_RS11065 [WP_075703510.1].
- 2-Acyl-sn-glycero-3-phosphoglycerol tetradecanoyl + H2O <=> H+ + Glycerophosphoglycerol + Myristic acid in the cytosol. Lysophospholipase L2 (2-acylglycerophosphoglycerol, n-C14:0) (EC 3.1.1.5), encoded by SRB521_RS11065 [WP_075703510.1].
- 2-Acyl-sn-glycero-3-phosphoglycerol octadec-11-enoyl + H2O <=> H+ + Glycerophosphoglycerol + octadecenoate in the cytosol. Lysophospholipase L2 (2-acylglycerophosphoglycerol, n-C18:1) (EC 3.1.1.5), encoded by SRB521_RS11065 [WP_075703510.1].
- 1-Acyl-sn-glycero-3-phosphoglycerol dodecanoyl + H2O <=> H+ + ddca + Glycerophosphoglycerol in the cytosol. Lysophospholipase L1 (2-acylglycerophosphoglycerol, n-C12:0) (periplasm) (EC 3.1.1.5), encoded by SRB521_RS11065 [WP_075703510.1].
- 1-Acyl-sn-glycero-3-phosphoglycerol tetradecanoyl + H2O <=> H+ + Glycerophosphoglycerol + Myristic acid in the cytosol. Lysophospholipase L1 (2-acylglycerophosphoglycerol, n-C14:0) (periplasm) (EC 3.1.1.5), encoded by SRB521_RS11065 [WP_075703510.1].
- 1-Acyl-sn-glycero-3-phosphoglycerol octadec-11-enoyl + H2O <=> H+ + Glycerophosphoglycerol + octadecenoate in the cytosol. Lysophospholipase L1 (2-acylglycerophosphoglycerol, n-C18:1) (periplasm) (EC 3.1.1.5), encoded by SRB521_RS11065 [WP_075703510.1].
- 2-Acyl-sn-glycero-3-phosphoglycerol hexadec-9-enoyl + H2O <=> H+ + Glycerophosphoglycerol + hexadecenoate in the cytosol. Lysophospholipase L2 (2-acylglycerophosphoglycerol, n-C16:1) (EC 3.1.1.5), encoded by SRB521_RS11065 [WP_075703510.1].